Purine and Pyrimidine Biosynthesis in Escherichia coli str. K-12 substr. MG1655
Subsystem of eco_can_v3 (matthewmoore1/Limonene-Project), a genome-scale metabolic model of Escherichia coli str. K-12 substr. MG1655. It holds 25 reactions and 22 genes.
The model file names no subsystems; reactions are grouped by the subsystem or pathway that their identifiers have in BiGG, VMH, KEGG or MetaCyc, so a group may be only a fragment of its pathway.

1. phosphoribosylaminoimidazole carboxylase (mutase rxn), EC 5.4.99.18
   5-amino-1-(5-phospho-D-ribosyl)imidazole-4-carboxylate <-> 5-phosphoribosyl-5-carboxyaminoimidazole  (cytoplasm)
   Genes: purE [b0523]

2. aspartate carbamoyltransferase, EC 2.1.3.2
   L-Aspartate + Carbamoyl phosphate -> N-Carbamoyl-L-aspartate + H+ + Phosphate  (cytoplasm)
   Genes: (pyrI [b4244] and pyrB [b4245]) or pyrB [b4245]

3. dihydroorotase, EC 3.5.2.3
   (S)-Dihydroorotate + H2O <-> N-Carbamoyl-L-aspartate + H+  (cytoplasm)
   Genes: pyrC [b1062]

4. CTP synthase (glutamine), EC 6.3.4.2
   ATP + L-Glutamine + H2O + UTP -> ADP + CTP + L-Glutamate + 2 H+ + Phosphate  (cytoplasm)
   Genes: pyrG [b2780]

5. dihydoorotic acid dehydrogenase (quinone8)
   (S)-Dihydroorotate + Ubiquinone-8 -> Orotate + Ubiquinol-8  (cytoplasm)
   Genes: pyrD [b0945]

6. orotate phosphoribosyltransferase, EC 2.4.2.10
   Orotidine 5'-phosphate + Diphosphate <-> Orotate + 5-Phospho-alpha-D-ribose 1-diphosphate  (cytoplasm)
   Genes: pyrE [b3642]

7. glutamine phosphoribosyldiphosphate amidotransferase, EC 2.4.2.14
   L-Glutamine + H2O + 5-Phospho-alpha-D-ribose 1-diphosphate -> L-Glutamate + Diphosphate + 5-Phospho-beta-D-ribosylamine  (cytoplasm)
   Genes: purF [b2312]

8. phosphoribosylglycinamide synthase, EC 6.3.4.13
   ATP + Glycine + 5-Phospho-beta-D-ribosylamine <-> ADP + N1-(5-Phospho-D-ribosyl)glycinamide + H+ + Phosphate  (cytoplasm)
   Genes: purD [b4005]

9. phosphoribosylglycinamide formyltransferase, EC 2.1.2.2
   10-Formyltetrahydrofolate + N1-(5-Phospho-D-ribosyl)glycinamide <-> N2-Formyl-N1-(5-phospho-D-ribosyl)glycinamide + H+ + 5,6,7,8-Tetrahydrofolate  (cytoplasm)
   Genes: purN [b2500]

10. phosphoribosylformylglycinamidine synthase, EC 6.3.5.3
   ATP + N2-Formyl-N1-(5-phospho-D-ribosyl)glycinamide + L-Glutamine + H2O -> ADP + 2-(Formamido)-N1-(5-phospho-D-ribosyl)acetamidine + L-Glutamate + H+ + Phosphate  (cytoplasm)
   Genes: purL [b2557]

11. phosphoribosylaminoimidazole synthase, EC 6.3.3.1
   ATP + 2-(Formamido)-N1-(5-phospho-D-ribosyl)acetamidine -> ADP + 5-amino-1-(5-phospho-D-ribosyl)imidazole + 2 H+ + Phosphate  (cytoplasm)
   Genes: purM [b2499]

12. phosphoribosylaminoimidazole carboxylase, EC 6.3.4.18
   5-amino-1-(5-phospho-D-ribosyl)imidazole + ATP + Bicarbonate -> 5-phosphoribosyl-5-carboxyaminoimidazole + ADP + H+ + Phosphate  (cytoplasm)
   Genes: purK [b0522]

13. phosphoribosylaminoimidazolecarboxamide formyltransferase, EC 2.1.2.3
   10-Formyltetrahydrofolate + 5-Amino-1-(5-Phospho-D-ribosyl)imidazole-4-carboxamide <-> 5-Formamido-1-(5-phospho-D-ribosyl)imidazole-4-carboxamide + 5,6,7,8-Tetrahydrofolate  (cytoplasm)
   Genes: purH [b4006]

14. IMP cyclohydrolase, EC 2.1.2.3, 3.5.4.10
   H2O + IMP <-> 5-Formamido-1-(5-phospho-D-ribosyl)imidazole-4-carboxamide  (cytoplasm)
   Genes: purH [b4006]

15. GAR transformylase-T, EC 2.1.2, 2.1.2.-
   ATP + Formate + N1-(5-Phospho-D-ribosyl)glycinamide -> ADP + N2-Formyl-N1-(5-phospho-D-ribosyl)glycinamide + H+ + Phosphate  (cytoplasm)
   Genes: purT [b1849]

16. dihydroorotic acid (menaquinone-8)
   (S)-Dihydroorotate + Menaquinone 8 -> Menaquinol 8 + Orotate  (cytoplasm)
   Genes: pyrD [b0945]

17. orotidine-5'-phosphate decarboxylase, EC 4.1.1.23
   H+ + Orotidine 5'-phosphate -> CO2 + UMP  (cytoplasm)
   Genes: pyrF [b1281]

18. phosphoribosylaminoimidazolesuccinocarboxamide synthase, EC 6.3.2.6
   5-amino-1-(5-phospho-D-ribosyl)imidazole-4-carboxylate + L-Aspartate + ATP -> (S)-2-[5-Amino-1-(5-phospho-D-ribosyl)imidazole-4-carboxamido]succinate + ADP + H+ + Phosphate  (cytoplasm)
   Genes: purC [b2476]

19. adenylosuccinate lyase, EC 4.3.2.2
   (S)-2-[5-Amino-1-(5-phospho-D-ribosyl)imidazole-4-carboxamido]succinate <-> 5-Amino-1-(5-Phospho-D-ribosyl)imidazole-4-carboxamide + Fumarate  (cytoplasm)
   Genes: purB [b1131]

20. adenylsuccinate lyase, EC 4.3.2.2
   N6-(1,2-Dicarboxyethyl)-AMP <-> AMP + Fumarate  (cytoplasm)
   Genes: purB [b1131]

21. Fumarate dependent DHORD, EC 1.3.98.1
   (S)-Dihydroorotate + Fumarate -> Orotate + Succinate  (cytoplasm)

22. adenylosuccinate synthase, EC 6.3.4.4
   L-Aspartate + GTP + IMP -> N6-(1,2-Dicarboxyethyl)-AMP + GDP + 2 H+ + Phosphate  (cytoplasm)
   Genes: purA [b4177]

23. GMP reductase, EC 1.7.1.7
   GMP + 2 H+ + Nicotinamide adenine dinucleotide phosphate - reduced -> IMP + Nicotinamide adenine dinucleotide phosphate + Ammonium  (cytoplasm)
   Genes: guaC [b0104]

24. IMP dehydrogenase, EC 1.1.1.205
   H2O + IMP + Nicotinamide adenine dinucleotide -> H+ + Nicotinamide adenine dinucleotide - reduced + Xanthosine 5'-phosphate  (cytoplasm)
   Genes: guaB [b2508]

25. GMP synthase, EC 6.3.5.2
   ATP + L-Glutamine + H2O + Xanthosine 5'-phosphate -> AMP + L-Glutamate + GMP + 2 H+ + Diphosphate  (cytoplasm)
   Genes: guaA [b2507]

Genes: purB, purA, purH, purK, purE, pyrI, pyrB, pyrG, pyrD, pyrC, purN, purT, purF, guaC, guaA, guaB, pyrF, pyrE, purD, purM, purC, purL